Cardiolipin Biosynthesis CL(16:0/16:1(9Z)/16:1(9Z)/20:4(5Z,8Z,11Z,14Z)) (SMP0027069, PW027946)

Organism: Homo sapiens
Category: Metabolite Pathway / Metabolic

Description:
Cardiolipin (CL) is an important component of the inner mitochondrial membrane where it constitutes about 20% of the total lipid composition. It is essential for the optimal function of numerous enzymes that are involved in mitochondrial energy metabolism. (Wikipedia) Cardiolipin biosynthesis occurs mainly in the mitochondria, but there also exists an alternative synthesis route for CDP-diacylglycerol that takes place in the endoplasmic reticulum. This second route may supplement this pathway. All membrane-localized enzymes are coloured dark green in the image. First, dihydroxyacetone phosphate (or glycerone phosphate) from glycolysis is used by the cytosolic enzyme glycerol-3-phosphate dehydrogenase [NAD(+)] to synthesize sn-glycerol 3-phosphate. Second, the mitochondrial outer membrane enzyme glycerol-3-phosphate acyltransferase esterifies an acyl-group to the sn-1 position of sn-glycerol 3-phosphate to form 1-acyl-sn-glycerol 3-phosphate (lysophosphatidic acid or LPA). Third, the enzyme 1-acyl-sn-glycerol-3-phosphate acyltransferase converts LPA into phosphatidic acid (PA or 1,2-diacyl-sn-glycerol 3-phosphate) by esterifying an acyl-group to the sn-2 position of the glycerol backbone. PA is then transferred to the inner mitochondrial membrane to continue cardiolipin synthesis. Fourth, magnesium-dependent phosphatidate cytidylyltransferase catalyzes the conversion of PA into CDP-diacylglycerol. Fifth, CDP-diacylglycerol--glycerol-3-phosphate 3-phosphatidyltransferase synthesizes phosphatidylglycerophosphate (PGP). Sixth, phosphatidylglycerophosphatase and protein-tyrosine phosphatase dephosphorylates PGP to form phosphatidylglycerol (PG). Last, cardiolipin synthase catalyzes the synthesis of cardiolipin by transferring a phosphatidyl group from a second CDP-diacylglycerol to PG. It requires a divalent metal cation cofactor.

Proteins:
Phosphatidate cytidylyltransferase 2 (CDS2, O95674); Cardiolipin synthase (CRLS1, Q9UJA2); CDP-diacylglycerol--glycerol-3-phosphate 3-phosphatidyltransferase, mitochondrial (PGS1, Q32NB8); Glycerol-3-phosphate acyltransferase 1, mitochondrial (GPAM, Q9HCL2); Glycerol-3-phosphate dehydrogenase [NAD(+)], cytoplasmic (GPD1, P21695); Phosphatidylglycerophosphatase and protein-tyrosine phosphatase 1 (PTPMT1, Q8WUK0); 1-acyl-sn-glycerol-3-phosphate acyltransferase epsilon (AGPAT5, Q9NUQ2)

Metabolites:
CDP-DG(16:0/16:1(9Z)); CDP-DG(16:1(9Z)/20:4(5Z,8Z,11Z,14Z)); CL(16:0/16:1(9Z)/16:1(9Z)/20:4(5Z,8Z,11Z,14Z)); Coenzyme A; Cytidine monophosphate; Cytidine triphosphate; Dihydroxyacetone phosphate; Glycerol 3-phosphate; Hydrogen Ion; LPA(16:0/0:0); NAD; NADH; PA(16:0/16:1(9Z)); PG(16:0/16:1(9Z)); PGP(16:0/16:1(9Z)); Palmitoleyl-CoA; Palmityl-CoA; Phosphate; Pyrophosphate; Water

Reactions and transport:
1. NADH + Dihydroxyacetone phosphate + Hydrogen Ion => NAD + Glycerol 3-phosphate; catalysed by Glycerol-3-phosphate dehydrogenase [NAD(+)], cytoplasmic (GPD1)
2. Palmityl-CoA + Glycerol 3-phosphate => Coenzyme A + LPA(16:0/0:0); catalysed by Glycerol-3-phosphate acyltransferase 1, mitochondrial (GPAM)
3. LPA(16:0/0:0) + Palmitoleyl-CoA => Coenzyme A + PA(16:0/16:1(9Z)); catalysed by 1-acyl-sn-glycerol-3-phosphate acyltransferase epsilon (AGPAT5)
4. Cytidine triphosphate + PA(16:0/16:1(9Z)) => CDP-DG(16:0/16:1(9Z)) + Pyrophosphate; catalysed by Phosphatidate cytidylyltransferase 2 (CDS2); EC 2.7.7.41
5. CDP-DG(16:0/16:1(9Z)) + Glycerol 3-phosphate => PGP(16:0/16:1(9Z)) + Cytidine monophosphate; catalysed by CDP-diacylglycerol--glycerol-3-phosphate 3-phosphatidyltransferase, mitochondrial (PGS1); EC 2.7.8.5
6. PGP(16:0/16:1(9Z)) + Water => PG(16:0/16:1(9Z)) + Phosphate; catalysed by Phosphatidylglycerophosphatase and protein-tyrosine phosphatase 1 (PTPMT1)
7. PG(16:0/16:1(9Z)) + CDP-DG(16:1(9Z)/20:4(5Z,8Z,11Z,14Z)) => Cytidine monophosphate + CL(16:0/16:1(9Z)/16:1(9Z)/20:4(5Z,8Z,11Z,14Z)); catalysed by Cardiolipin synthase (CRLS1)

Linked pathways:
Glycolysis via Dihydroxyacetone phosphate

References:
PMID 16678169, PMID 21173190, PMID 22409430, PMID 18238778, PMID 16460752, PMID 24549054, PMID 7772607, PMID 14702039, PMID 17974005